A KEGG organism pathway
Organism: Leptolyngbya sp. 15MV (Prokaryotes > Bacteria > Cyanobacteriota > Leptolyngbya)
Genes are placed on KEGG's reference pathway by orthology. The organism may not use every step.
Only part of this genome's gene assignments is listed here.

## Reaction sequence 1 (genes listed for only part of it)
Step 1: D-Glyceraldehyde 3-phosphate + Pyruvate <=> 1-Deoxy-D-xylulose 5-phosphate. Pyruvate + D-Glyceraldehyde 3-phosphate <=> 1-Deoxy-D-xylulose 5-phosphate + CO2 (R05636, EC 2.2.1.7). Catalysed by 1-deoxy-D-xylulose-5-phosphate synthase: dxs (J4558_06830).
Step 2: 1-Deoxy-D-xylulose 5-phosphate => 2-C-Methyl-D-erythritol 4-phosphate. Reaction R05688.
Step 3: 2-C-Methyl-D-erythritol 4-phosphate => 4-(Cytidine 5'-diphospho)-2-C-methyl-D-erythritol. 2-C-Methyl-D-erythritol 4-phosphate + CTP <=> 4-(Cytidine 5'-diphospho)-2-C-methyl-D-erythritol + Diphosphate (R05633, EC 2.7.7.60). Catalysed by 2-C-methyl-D-erythritol 4-phosphate cytidylyltransferase: ispD (J4558_11280).
Step 4: 4-(Cytidine 5'-diphospho)-2-C-methyl-D-erythritol => 2-Phospho-4-(cytidine 5'-diphospho)-2-C-methyl-D-erythritol. Reaction R05634.
Step 5: 2-Phospho-4-(cytidine 5'-diphospho)-2-C-methyl-D-erythritol => 2-C-Methyl-D-erythritol 2,4-cyclodiphosphate. 2-Phospho-4-(cytidine 5'-diphospho)-2-C-methyl-D-erythritol <=> 2-C-Methyl-D-erythritol 2,4-cyclodiphosphate + CMP (R05637, EC 4.6.1.12). Catalysed by 2-C-methyl-D-erythritol 2,4-cyclodiphosphate synthase: ispF (J4558_11275).
Step 6: 2-C-Methyl-D-erythritol 2,4-cyclodiphosphate => 1-Hydroxy-2-methyl-2-butenyl 4-diphosphate. 2-C-Methyl-D-erythritol 2,4-cyclodiphosphate + 2 Reduced ferredoxin <=> 1-Hydroxy-2-methyl-2-butenyl 4-diphosphate + H2O + 2 Oxidized ferredoxin (R08689, EC 1.17.7.1). Catalysed by (E)-4-hydroxy-3-methylbut-2-enyl-diphosphate synthase: ispG (J4558_04380), ispG (J4558_27050). Alternatively: 1-Hydroxy-2-methyl-2-butenyl 4-diphosphate + H2O + Oxidized flavodoxin <=> 2-C-Methyl-D-erythritol 2,4-cyclodiphosphate + Reduced flavodoxin (R10859, EC 1.17.7.3). Catalysed by (E)-4-hydroxy-3-methylbut-2-enyl-diphosphate synthase: ispG.
Step 7: 1-Hydroxy-2-methyl-2-butenyl 4-diphosphate => Isopentenyl diphosphate. 1-Hydroxy-2-methyl-2-butenyl 4-diphosphate + 2 Reduced ferredoxin + 2 H+ <=> Isopentenyl diphosphate + 2 Oxidized ferredoxin + H2O (R05884, EC 1.17.7.4). Catalysed by 4-hydroxy-3-methylbut-2-en-1-yl diphosphate reductase: ispH (J4558_13645), ispH (J4558_16525), ispH (J4558_21560).
Step 8: Isopentenyl diphosphate <=> Dimethylallyl diphosphate. Reaction R01123.

## Reaction sequence 2 (genes listed for only part of it)
Step 1: Dimethylallyl diphosphate + Isopentenyl diphosphate => Geranyl diphosphate. Dimethylallyl diphosphate + Isopentenyl diphosphate <=> Diphosphate + Geranyl diphosphate (R01658, EC 2.5.1.1). Catalysed by farnesyl diphosphate synthase: J4558_11340.
Step 2: Geranyl diphosphate + Isopentenyl diphosphate => trans,trans-Farnesyl diphosphate. Geranyl diphosphate + Isopentenyl diphosphate <=> Diphosphate + trans,trans-Farnesyl diphosphate (R02003, EC 2.5.1.10). Catalysed by farnesyl diphosphate synthase: J4558_11340.
Step 3: trans,trans-Farnesyl diphosphate + Isopentenyl diphosphate => Geranylgeranyl diphosphate. Reaction R02061.

## Further reactions
Acetyl-CoA <=> Acetoacetyl-CoA. 2 Acetyl-CoA <=> CoA + Acetoacetyl-CoA (R00238, EC 2.3.1.9). Catalysed by acetyl-CoA C-acetyltransferase: J4558_02650, J4558_07800.
1-Hydroxy-2-methyl-2-butenyl 4-diphosphate => Dimethylallyl diphosphate. Dimethylallyl diphosphate + 2 Oxidized ferredoxin + H2O <=> 1-Hydroxy-2-methyl-2-butenyl 4-diphosphate + 2 Reduced ferredoxin + 2 H+ (R08210, EC 1.17.7.4). Catalysed by 4-hydroxy-3-methylbut-2-en-1-yl diphosphate reductase: ispH.
trans,trans-Farnesyl diphosphate => di-trans,poly-cis-Undecaprenyl diphosphate. trans,trans-Farnesyl diphosphate + 8 Isopentenyl diphosphate <=> di-trans,poly-cis-Undecaprenyl diphosphate + 8 Diphosphate (R06447, EC 2.5.1.31). Catalysed by undecaprenyl diphosphate synthase: uppS (J4558_05155).

Name of this pathway: Terpenoid backbone biosynthesis - Leptolyngbya sp. 15MV
KEGG pathway lepv00900
Class: Metabolism > Metabolism of terpenoids and polyketides
